pyrimidine deoxyribonucleotides de novo biosynthesis III in an organism or community that the file does not name
Subsystem of Rpom_0 (C-CoMP-STC/rpom-fba), a genome-scale metabolic model of an organism or community that the file does not name. It holds 9 reactions and 9 genes.
The model file names no subsystems; reactions are grouped by the subsystem or pathway that their identifiers have in BiGG, VMH, KEGG or MetaCyc, so a group may be only a fragment of its pathway.

- CTP + H2O -> CDP + H+ + phosphate in the cytosol. CTP diphosphohydrolase (EC 3.6.1.15), no gene assigned.
- CDP + a reduced thioredoxin -> dCDP + an oxidized thioredoxin + H2O in the cytosol. CDPREDUCT-RXN (EC 1.17.4.1), encoded by x(1036) or x(1035).
- ATP + dCDP -> ADP + dCTP in the cytosol. ATP:nucleoside-diphosphate phosphatransferase (EC 2.7.4.6), encoded by x(1087).
- a reduced thioredoxin + UDP -> dUDP + an oxidized thioredoxin + H2O in the cytosol. UDPREDUCT-RXN (EC 1.17.4.1), encoded by x(1036) or x(1035).
- ATP + dUDP -> ADP + dUTP in the cytosol. ATP:nucleoside-diphosphate phosphatransferase (EC 2.7.4.6), encoded by x(1087).
- dUTP + H2O -> dUMP + diphosphate + H+ in the cytosol. dUTP nucleotidohydrolase (EC 3.6.1.23, 3.6.1.9), encoded by x(50) or x(1140) or x(1139).
- dUMP + a 5,10-methylenetetrahydrofolate + NADPH + H+ -> NADP+ + a tetrahydrofolate + dTMP in the cytosol. 5,10-methylenetetrahydrofolate,FADH2:dUMP C-methyltransferase (EC 2.1.1.148), encoded by x(490).
- ATP + dTMP -> ADP + dTDP in the cytosol. ATP:dTMP phosphotransferase (EC 2.7.4.12, 2.7.4.13, 2.7.4.9), encoded by x(75).
- ATP + dTDP -> ADP + dTTP in the cytosol. ATP:nucleoside-diphosphate phosphatransferase (EC 2.7.4.6), encoded by x(1087).